NAD metabolism in Leptotrichia goodfellowii DSM 19756
Subsystem of AGORA2 Leptotrichia goodfellowii DSM 19756, a genome-scale metabolic model of Leptotrichia goodfellowii DSM 19756, version 2.01. It holds 12 reactions and 9 genes.
Reactions are grouped by the subsystem they have in other AGORA2 strains.

1. NAD Kinase, EC 2.7.1.23
   ATP + NAD+ → ADP + H+ + NADP+  (cytoplasm)
   Genes: LEPGO_RS0108310

2. NAD kinase (dTTP), EC 2.7.1.23
   dTTP + NAD+ → dTDP + H+ + NADP+  (cytoplasm)
   Genes: LEPGO_RS0108310

3. NAD Synthase (Glutamine-Hydrolysing), EC 6.3.5.1
   ATP + Deamino-NAD+ + L-glutamine + H2O → AMP + L-glutamate + H+ + NAD+ + Diphosphate  (cytoplasm)

4. NAPRTase, EC 2.4.2.11
   H+ + Nicotinate + 5-Phospho-alpha-D-ribose 1-diphosphate → Nicotinate D-ribonucleotide + Diphosphate  (cytoplasm)
   Genes: LEPGO_RS0102580

5. Nicotinate-Nucleotide Adenylyltransferase, EC 2.7.7.1, 2.7.7.18
   ATP + H+ + Nicotinate D-ribonucleotide → Deamino-NAD+ + Diphosphate  (cytoplasm)

6. Nicotinate-nucleotide dimethylbenzimidazole phosphoribosyltransferase, EC 2.4.2.21
   5,6-Dimethylbenzimidazole + Nicotinate D-ribonucleotide → N1-(5-Phospho-alpha-D-ribosyl)-5,6-dimethylbenzimidazole + H+ + Nicotinate  (cytoplasm)
   Genes: LEPGO_RS0110670

7. nucleotide phosphatase, EC 2.4.2.1
   H+ + Nicotinate + alpha-D-Ribose 1-phosphate ⇌ Nicotinate D-ribonucleoside + phosphate  (cytoplasm)
   Genes: LEPGO_RS0106805 or LEPGO_RS0106795

8. Nicotinate D-Ribonucleotide Phosphohydrolase, EC 3.1.3.-, 3.1.3.5
   H2O + Nicotinate D-ribonucleotide → Nicotinate D-ribonucleoside + phosphate  (cytoplasm)
   Genes: LEPGO_RS0100470

9. nicotinamide-nucleotide adenylyltransferase, EC 2.7.7.1, 2.7.7.18
   ATP + H+ + NMN → NAD+ + Diphosphate  (cytoplasm)
   Genes: LEPGO_RS0108405 or LEPGO_RS0102375

10. NMN phosphatase, EC 3.1.3.2
   ADP + H+ + NMN → ATP + N-Ribosylnicotinamide  (cytoplasm)
   Genes: LEPGO_RS0108405 or LEPGO_RS0102375

11. Purine-Nucleoside Phosphorylase, EC 2.4.2.-, 2.4.2.1
   phosphate + N-Ribosylnicotinamide ⇌ H+ + Nicotinamide + alpha-D-Ribose 1-phosphate  (cytoplasm)
   Genes: LEPGO_RS0106795 or LEPGO_RS0106805

12. Nicotinamide Ribotide (NMN) Synthetase, EC 2.4.2.12
   H+ + Nicotinamide + 5-Phospho-alpha-D-ribose 1-diphosphate → NMN + Diphosphate  (cytoplasm)
   Genes: LEPGO_RS0103740

Genes: LEPGO_RS0108310, LEPGO_RS0102580, LEPGO_RS0108405, LEPGO_RS0102375, LEPGO_RS0103740, LEPGO_RS0110670, LEPGO_RS0106805, LEPGO_RS0106795, LEPGO_RS0100470